Fischerella-sp-NIES-3754 (paromita98/RECONSTRUCTION-OF-GENOME-SCALE-METABOLIC-MODEL): D-galactarate degradation I
Organism: an organism or community that the file does not name
3 reactions.

reaction | equation | compartment | EC | gene rule | PMID
rxn01280_c0: (R)-Glycerate:NAD+ oxidoreductase | H+ + Tartronate semialdehyde + NADH -> NAD + Glycerate | cytosol | 1.1.1.60 | - | -
rxn08647_c0: ATP:(R)-glycerate 2-phosphotransferase | ATP + Glycerate -> H+ + ADP + 2-Phospho-D-glycerate | cytosol | 2.7.1.165 | - | -
rxn01281_c0: (R)-Glycerate:NADP+ oxidoreductase | H+ + Tartronate semialdehyde + NADPH -> NADP + Glycerate | cytosol | 1.1.1.60 | - | -